Glyoxylate and dicarboxylate metabolism in an organism or community that the file does not name
Subsystem of Model Exported from COBRA Toolbox (ashi198/FBA_analysis), a genome-scale metabolic model of an organism or community that the file does not name. It holds 11 reactions and 17 genes.

reaction | equation | compartment | EC | gene rule | PMID
(R)-3-Hydroxybutanoyl-CoA:NADP+ oxidoreductase | (R)-3-hydroxybutanoyl-CoA(4-) + Nicotinamide adenine dinucleotide phosphate <=> Acetoacetyl-CoA + proton + Nicotinamide adenine dinucleotide phosphate - reduced | cytoplasm | - | 1A01.fsa_assembly.RAST.CDS.2570 | -
Formate Dehydrogenase | Formate + Nicotinamide adenine dinucleotide => Carbon dioxide + Nicotinamide adenine dinucleotide - reduced | cytoplasm | 1.2.1.2 | 1A01.fsa_assembly.RAST.CDS.297 or 1A01.fsa_assembly.RAST.CDS.149 or 1A01.fsa_assembly.RAST.CDS.1918 | -
Glyoxylate synthase, reversible | Coenzyme A + proton + L-malate <=> Acetyl-CoA + glyoxylate + Water | cytoplasm | - | 1A01.fsa_assembly.RAST.CDS.3101 or 1A01.fsa_assembly.RAST.CDS.2929 | -
glyoxalate carboligase | 2 glyoxylate + proton => 2-Hydroxy-3-oxopropanoate + Carbon dioxide | cytoplasm | 4.1.1.47 | 1A01.fsa_assembly.RAST.CDS.3100 | -
hydroxypyruvate isomerase | 3-hydroxypyruvate <=> 2-Hydroxy-3-oxopropanoate | cytoplasm | 5.3.1.22 | 1A01.fsa_assembly.RAST.CDS.3099 | -
tartronate semialdehyde reductase irreversible | 2-Hydroxy-3-oxopropanoate + proton + Nicotinamide adenine dinucleotide - reduced => D-glycerate + Nicotinamide adenine dinucleotide | cytoplasm | - | 1A01.fsa_assembly.RAST.CDS.3266 or 1A01.fsa_assembly.RAST.CDS.3098 | -
Glycerate Kinase | ATP + D-glycerate => D-Glycerate 2-phosphate + ADP + proton | cytoplasm | 2.7.1.165, 2.7.1.31 | 1A01.fsa_assembly.RAST.CDS.3097 | -
tartronate semialdehyde reductase, NADP | 2-Hydroxy-3-oxopropanoate + proton + Nicotinamide adenine dinucleotide phosphate - reduced <=> D-glycerate + Nicotinamide adenine dinucleotide phosphate | cytoplasm | - | 1A01.fsa_assembly.RAST.CDS.3098 or 1A01.fsa_assembly.RAST.CDS.3266 | -
Glyoxylate Oxidase | glyoxylate + Water + Nicotinamide adenine dinucleotide => 2 proton + Nicotinamide adenine dinucleotide - reduced + oxalate(2-) | cytoplasm | - | 1A01.fsa_assembly.RAST.CDS.3417 or 1A01.fsa_assembly.RAST.CDS.3045 or 1A01.fsa_assembly.RAST.CDS.2107 or 1A01.fsa_assembly.RAST.CDS.3015 | -
Glycolate Dehydrogenase (NADP) | glyoxylate + proton + Nicotinamide adenine dinucleotide phosphate - reduced => glycolate + Nicotinamide adenine dinucleotide phosphate | cytoplasm | 1.1.1.79 | 1A01.fsa_assembly.RAST.CDS.5006 | -
Phosphoglycolate Phosphatase | 2-phosphonatoglycolate(3-) + Water => glycolate + hydrogenphosphate | cytoplasm | 3.1.3.18 | 1A01.fsa_assembly.RAST.CDS.2378 | -